CA (cumbof/muODE): oleandomycin activation/inactivation
Organism: an organism or community that the file does not name
3 reactions and 13 genes.

reaction | equation | compartment | EC | gene rule | PMID
rxn00062_c0: ATP phosphohydrolase (protein-secreting) | H2O + ATP → Phosphate + H+ + ADP | cytosol | 7.1.2.2 | AAVN02000007_1_103 or AAVN02000009_1_18 | -
rxn05641_c0: xenobiotic-transporting ATPase | H2O [cytosol] + ATP [cytosol] + Puromycin [cytosol] → Phosphate [cytosol] + H+ [cytosol] + ADP [cytosol] + Puromycin [extracellular space] | several | 7.6.2.2 | AAVN02000002_1_248 or AAVN02000002_1_267 or AAVN02000003_1_43 or AAVN02000007_1_35 or AAVN02000007_1_43 or AAVN02000007_1_44 or AAVN02000007_1_73 or AAVN02000007_1_74 or AAVN02000007_1_78 or AAVN02000007_1_79 or AAVN02000008_1_91 | -
rxn18865_c0: Clavulanate-exporting ATPase | H2O [cytosol] + ATP [cytosol] + Clavulanate [cytosol] → Phosphate [cytosol] + H+ [cytosol] + ADP [cytosol] + Clavulanate [extracellular space] | several | 7.6.2.2 | AAVN02000002_1_248 or AAVN02000002_1_267 or AAVN02000003_1_43 or AAVN02000007_1_35 or AAVN02000007_1_43 or AAVN02000007_1_44 or AAVN02000007_1_73 or AAVN02000007_1_74 or AAVN02000007_1_78 or AAVN02000007_1_79 or AAVN02000008_1_91 | -